AGORA2 Escherichia coli DEC3F: Vitamin B12 metabolism
Organism: Escherichia coli DEC3F
21 reactions and 16 genes.

reaction | equation | compartment | EC | gene rule | PMID
adenosylcobinamide amidohydrolase | adenosyl-cobyric acid + 1-Aminopropan-2-ol <=> Adenosyl cobinamide + H2O | cytosol | 3.5.1.90 | WP_001307158.1 | -
Adenosyl cobinamide kinase | Adenosyl cobinamide + ATP => Adenosyl cobinamide phosphate + ADP + H+ | cytosol | 2.7.1.156 | BC72_RS10750 or (BC72_RS22590 or WP_000951872.1) | -
Adenosyl cobinamide phosphate guanyltransferase | Adenosyl cobinamide phosphate + GTP + H+ => Adenosine-GDP-cobinamide + Diphosphate | cytosol | 2.7.1.156 | 868148.3.3076_35.peg | -
Adenosylcobalamin 5-phosphate synthase | Adenosine-GDP-cobinamide + N1-(alpha-D-ribosyl)-5,6-dimethylbenzimidazole => Adenosylcobalamin + GMP + H+ | cytosol | 3.1.3.73 | 868148.3.3075_37.peg | -
cob(I)alamin adenosyltransferase | ATP + Cob(I)alamin + H+ <=> Adenosylcobalamin + triphosphate(5-) | cytosol | 2.5.1.17 | - | -
Cobinamide adenyltransferase | ATP + Cobinamide + H+ <=> Adenosyl cobinamide + triphosphate(5-) | cytosol | 2.5.1.17 | BC72_RS19695 or BC72_RS13745 | -
Adenosyl cobinamide kinase (GTP) | Adenosyl cobinamide + GTP => Adenosyl cobinamide phosphate + GDP + H+ | cytosol | 2.7.1.156 | BC72_RS10750 or (WP_000951872.1 or BC72_RS22590) | -
adenosylcobinamide-phosphate synthase | adenosyl-cobyric acid + 1-Aminopropan-2-ol + ATP => Adenosyl cobinamide + ADP + H+ + phosphate | cytosol | 6.3.1.10 | 868148.3.1690.peg | -
adenosylcobinamide-phosphate synthase | adenosyl-cobyric acid + D-1-Aminopropan-2-ol O-phosphate + ATP => Adenosyl cobinamide phosphate + ADP + H+ + phosphate | cytosol | 6.3.1.10 | 868148.3.1690.peg | -
precorrin-4 C11-methyltransferase | S-Adenosyl-L-methionine + cobalt-precorrin 4 => S-Adenosyl-L-homocysteine + cobalt-precorrin 5 + H+ | cytosol | 2.1.1.133 | - | -
S adenosyl L methionine precorrin 1 C methyltransferase | S-Adenosyl-L-methionine + Precorrin 1 <=> S-Adenosyl-L-homocysteine + dihydrosirohydrochlorin | cytosol | - | BC72_RS04480 | -
S adenosyl L methionine uroporphyrinogen III C methyltransferase | S-Adenosyl-L-methionine + Uroporphyrinogen III <=> S-Adenosyl-L-homocysteine + H+ + Precorrin 1 | cytosol | - | BC72_RS04480 | -
sirohydrochlorin dehydrogenase (NAD) | dihydrosirohydrochlorin + NAD+ => H+ + NADH + sirohydrochlorin | cytosol | 1.3.1.76, 2.1.1.107 | 868148.3.4456_1.peg or 868148.3.4456_1.peg | -
sirohydrochlorin ferrochelatase | Fe2+ + sirohydrochlorin => 3 H+ + Siroheme | cytosol | 2.1.1.107, 1.3.1.76, 4.99.1.4 | BC72_RS04480 | -
precorrin-5 C1-methyltransferase | S-Adenosyl-L-methionine + cobalt-precorrin 5 + H2O => Acetaldehyde + S-Adenosyl-L-homocysteine + cobalt-precorrin 6 + H+ | cytosol | 2.1.1.- | - | -
Oxygen Independent coproporphyrinogen-III oxidase | 2 S-Adenosyl-L-methionine + Coproporphyrinogen III => 2 CO2 + 2 5-Deoxyadenosine + 2 L-methionine + Protoporphyrinogen IX | cytosol | 1.3.99.22 | BC72_RS01700 | -
protoporphyrinogen oxidase (anaerobic) | 3 Fumarate + Protoporphyrinogen IX => Protoporphyrin + 3 Succinate | cytosol | 1.3.3.4 | BC72_RS01795 | -
cob(II)yrinic acid a,c-diamide reductase | 2 Cob(II)yrinate a,c diamide + NADH => 2 Cob(I)yrinate a,c diamide + H+ + NAD+ | cytosol | 1.16.8.1 | - | -
cob(I)yrinic acid a,c-diamide adenosyltransferase | ATP + Cob(I)yrinate a,c diamide + H+ => Adenosyl cobyrinate diamide + triphosphate(5-) | cytosol | 2.5.1.17 | 868148.3.1019_31.peg or 868148.3.2396_29.peg | -
L threonine kinase | ATP + L-threonine => ADP + H+ + L-Threonine O-3-phosphate | cytosol | 2.7.1.177 | - | -
alpha-ribazole 5-phosphate phosphatase | N1-(5-Phospho-alpha-D-ribosyl)-5,6-dimethylbenzimidazole + H2O => phosphate + N1-(alpha-D-ribosyl)-5,6-dimethylbenzimidazole | cytosol | 3.1.3.- | BC72_RS19965 | -